Steroid biosynthesis in Brachybacterium faecium (strain ATCC 43885 / DSM 4810 / NCIB 9860)
Subsystem of Path2Models BMID000000140708, a genome-scale metabolic model of Brachybacterium faecium (strain ATCC 43885 / DSM 4810 / NCIB 9860). It holds 2 reactions and 1 gene.
The model assigns no subsystems; reactions are grouped by the KEGG pathway of their KEGG reaction, so a group may be only a fragment of its pathway. Arrows are two-way because the pipeline did not curate directions.

1. farnesyl-diphosphate:farnesyl-diphosphate farnesyltransferase (MNXR59177_i), EC 2.5.1.-, 2.5.1.103, 2.5.1.21, 2.5.1.96
   2 Farnesyl diphosphate ⇌ diphosphate(3-) + presqualene diphosphate  (intracellular)
   Genes: MetaCyc_GH3P_441_MONOMER

2. presqualene-diphosphate diphosphate-lyase (reducing, squalene-forming) (MNXR8602_i), EC 1.3.1.-, 1.3.1.96, 2.5.1.21
   H(+) + presqualene diphosphate + NADPH ⇌ diphosphate(3-) + squalene + NADP(+)  (intracellular)
   Genes: MetaCyc_GH3P_441_MONOMER